coenzyme A biosynthesis I (prokaryotic) in Pseudoflavonifractor capillosus ATCC 29799
Subsystem of Generated by homology with MetaCyc database (JunGeng/Microbiota-D3), a genome-scale metabolic model of Pseudoflavonifractor capillosus ATCC 29799. It holds 3 reactions and 2 genes.

reaction | equation | compartment | EC | gene rule | PMID
P-PANTOCYSLIG-RXN: phosphopantothenoylcysteine synthetase | (R)-4'-phosphopantothenate + CTP + L-cysteine -> CMP + diphosphate + H+ + (R)-4'-phosphopantothenoyl-L-cysteine | system | 6.3.2.5 | WP_006574366.1 | -
P-PANTOCYSDECARB-RXN: phosphopantothenoylcysteine decarboxylase;4'-phosphopantothenoylcysteine decarboxylase | H+ + (R)-4'-phosphopantothenoyl-L-cysteine -> CO2 + 4'-phosphopantetheine | system | 4.1.1.36 | WP_006574366.1 | -
PANTEPADENYLYLTRAN-RXN: 4'-phosphopantetheine adenylyltransferase;pantetheine-phosphate adenylyltransferase;4'-phosphopantotheine adenylyltransferase | ATP + 4'-phosphopantetheine + H+ -> 3'-dephospho-CoA + diphosphate | system | 2.7.7.3 | WP_006574087.1 | -